Gut microbiome atlas model msp_0021: Valine, leucine and isoleucine biosynthesis
Organism: Bacteroides xylanisolvens (metagenomic species pangenome msp_0021)
13 reactions.
The model file names no subsystems; reactions are grouped by the subsystem or pathway that their identifiers have in BiGG, VMH, KEGG or MetaCyc, so a group may be only a fragment of its pathway.

- NADH + CO2 + 2-Oxobutyrate <-> NAD + D-erythro-3-Methylmalate in the cytosol. rxn00735 (EC 1.1.1.85), no gene assigned.
- H2O + Citraconate <-> D-erythro-3-Methylmalate in the cytosol. rxn02751, no gene assigned.
- H2O + Acetyl-CoA + 3-Methyl-2-oxobutanoate -> CoA + H+ + 2-Isopropylmalate in the cytosol. 3-Carboxy-3-hydroxy-4-methylpentanoate 3-methyl-2-oxobutanoate-lyase (EC 2.3.3.13, 4.1.3.12), no gene assigned.
- 2-Isopropylmalate <-> H2O + 2-Isopropylmaleate in the cytosol. 2-Isopropylmalate hydro-lyase (EC 4.2.1.33), no gene assigned.
- 3-Isopropylmalate <-> H2O + 2-Isopropylmaleate in the cytosol. 3-Isopropylmalate hydro-lyase (EC 4.2.1.33), no gene assigned.
- NAD + 3-Isopropylmalate <-> NADH + H+ + 2-isopropyl-3-oxosuccinate in the cytosol. 3-Isopropylmalate:NAD+ oxidoreductase (EC 1.1.1.85), no gene assigned.
- NADPH + H+ + 2-Oxo-3-hydroxyisovalerate -> NADP + 2,3-Dihydroxy-isovalerate in the cytosol. (R)-2,3-Dihydroxy-3-methylbutanoate:NADP+ oxidoreductase (EC 1.1.1.86), no gene assigned.
- H2O + Pyruvate + Acetyl-CoA -> CoA + H+ + D-Citramalate in the cytosol. rxn05109 (EC 2.3.3.-, 2.3.1.182), no gene assigned.
- D-Citramalate <-> H2O + Citraconate in the cytosol. (R)-2-Methylmalate hydro-lyase (EC 4.2.1.35), no gene assigned.
- Pyruvate + H+ + 2-Oxobutyrate -> CO2 + 2-Aceto-2-hydroxybutanoate in the cytosol. 2-aceto-2-hydroxybutanoate synthase (EC 4.1.3.18), no gene assigned.
- 2-Aceto-2-hydroxybutanoate <-> (R)-3-Hydroxy-3-methyl-2-oxopentanoate in the cytosol. (S)-2-Aceto-2-hydroxybutanoate:NADP+ oxidoreductase (isomerizing) (EC 1.1.1.86, 5.4.99.3), no gene assigned.
- NADPH + H+ + (R)-3-Hydroxy-3-methyl-2-oxopentanoate -> NADP + 2,3-Dihydroxy-3-methylvalerate in the cytosol. (R)-2,3-Dihydroxy-3-methylpentanoate:NADP+ oxidoreductase (EC 1.1.1.86), no gene assigned.
- 2,3-Dihydroxy-3-methylvalerate -> H2O + 3MOP in the cytosol. (R)-2,3-Dihydroxy-3-methylpentanoate hydro-lyase (EC 4.2.1.9), no gene assigned.